A KEGG organism pathway
Organism: Salmonella enterica subsp. enterica serovar Paratyphi A ATCC9150 (Prokaryotes > Bacteria > Enterobacteria > Salmonella)
The steps and any description are KEGG's general ones. This genome's genes are matched to them by orthology.

[Reactions]
- Propenoyl-CoA <=> 3-Hydroxypropionyl-CoA. 3-Hydroxypropionyl-CoA <=> Propenoyl-CoA + H2O (R03045, EC 4.2.1.17). Catalysed by 3-hydroxyacyl-CoA dehydrogenase / enoyl-CoA hydratase / 3-hydroxybutyryl-CoA epimerase: yfcX (SPA0476); 3-hydroxyacyl-CoA dehydrogenase / enoyl-CoA hydratase / 3-hydroxybutyryl-CoA epimerase / enoyl-CoA isomerase: fadB (SPA3823).
- Oxaloacetate + Propanoyl-CoA <=> 2-Methylcitrate. 2-Methylcitrate + CoA <=> Propanoyl-CoA + Oxaloacetate + H2O (R00931, EC 2.3.3.5). Catalysed by 2-methylcitrate synthase: prpC (SPA2354).
- 2-Methylcitrate => (Z)-But-2-ene-1,2,3-tricarboxylate. 2-Methylcitrate <=> (Z)-But-2-ene-1,2,3-tricarboxylate + H2O (R04424, EC 4.2.1.79). Catalysed by 2-methylcitrate dehydratase: prpD (SPA2353).
- (Z)-But-2-ene-1,2,3-tricarboxylate <=> (2S,3R)-3-Hydroxybutane-1,2,3-tricarboxylate. (2S,3R)-3-Hydroxybutane-1,2,3-tricarboxylate <=> (Z)-But-2-ene-1,2,3-tricarboxylate + H2O (R04425, EC 4.2.1.99). Catalysed by aconitate hydratase 2 / 2-methylisocitrate dehydratase: acnB (SPA0162); aconitate hydratase A / 2-methylisocitrate dehydratase: acnA (SPA1164).
- (2S,3R)-3-Hydroxybutane-1,2,3-tricarboxylate <=> Succinate. (2S,3R)-3-Hydroxybutane-1,2,3-tricarboxylate <=> Pyruvate + Succinate (R00409, EC 4.1.3.30). Catalysed by isocitrate/methylisocitrate lyase: aceA (SPA4022); methylisocitrate lyase: prpB (SPA2355).
- Propanoyl-CoA <=> Propionyladenylate. Propionyladenylate + CoA <=> AMP + Propanoyl-CoA (R00926, EC 6.2.1.1, 6.2.1.17). Catalysed by acetyl-CoA synthetase: acs (SPA4092); propionyl-CoA synthetase: prpE (SPA2352).
- Propionyladenylate <=> Propanoate. ATP + Propanoate <=> Diphosphate + Propionyladenylate (R01354, EC 6.2.1.1, 6.2.1.17). Catalysed by acetyl-CoA synthetase: acs; propionyl-CoA synthetase: prpE.
- Propanoyl phosphate <=> Propanoyl-CoA. Propanoyl-CoA + Orthophosphate <=> Propanoyl phosphate + CoA (R00921, EC 2.3.1.222, 2.3.1.8). Catalysed by phosphate acetyltransferase: pta (SPA0526); phosphate propanoyltransferase: pduL (SPA0824).
- 2-Oxobutanoate <=> Propanoyl-CoA. 2-Oxobutanoate + CoA <=> Propanoyl-CoA + Formate (R06987, EC 2.3.1.54). Catalysed by formate C-acetyltransferase: pflB (SPA1825), tdcE (SPA3110).
- Enzyme N6-(dihydrolipoyl)lysine => Enzyme N6-(lipoyl)lysine. Enzyme N6-(dihydrolipoyl)lysine + NAD+ <=> Enzyme N6-(lipoyl)lysine + NADH + H+ (R07618, EC 1.8.1.4). Catalysed by dihydrolipoyl dehydrogenase: lpdA (SPA0158).
- Propanoate <=> Propanoyl phosphate. ATP + Propanoate <=> ADP + Propanoyl phosphate (R01353, EC 2.7.2.1, 2.7.2.15). Catalysed by acetate kinase: ackA (SPA0527); propionate kinase: tdcD (SPA3111); propionate kinase: pduW (SPA0814).
- Propenoyl-CoA => Propanoyl-CoA. Propanoyl-CoA + NADP+ <=> Propenoyl-CoA + NADPH + H+ (R00919, EC 1.3.1.-). Catalysed by acrylyl-CoA reductase (NADPH): yhdH (SPA3243).
- beta-Alanine <=> 3-Oxopropanoate. beta-Alanine + 2-Oxoglutarate <=> 3-Oxopropanoate + L-Glutamate (R00908, EC 2.6.1.19). Catalysed by 4-aminobutyrate aminotransferase / (S)-3-amino-2-methylpropionate transaminase / 5-aminovalerate transaminase: gabT (SPA2649).
- Acetyl-CoA => Malonyl-CoA. ATP + Acetyl-CoA + HCO3- <=> ADP + Orthophosphate + Malonyl-CoA (R00742, EC 6.4.1.2). Catalysed by acetyl-CoA carboxylase, biotin carboxylase subunit: accC (SPA3247); acetyl-CoA carboxylase carboxyl transferase subunit alpha: accA (SPA0239); acetyl-CoA carboxylase carboxyl transferase subunit beta: accD (SPA0498); acetyl-CoA carboxylase biotin carboxyl carrier protein: accB (SPA3246).
- Succinate <=> Succinyl-CoA. ATP + Succinate + CoA <=> ADP + Orthophosphate + Succinyl-CoA (R00405, EC 6.2.1.5). Catalysed by succinyl-CoA synthetase alpha subunit: sucD (SPA2004); succinyl-CoA synthetase beta subunit: sucC (SPA2005).
- Glycerone phosphate => Methylglyoxal. Glycerone phosphate <=> Methylglyoxal + Orthophosphate (R01016, EC 4.2.3.3). Catalysed by methylglyoxal synthase: mgsA (SPA1774).
- Methylglyoxal => Hydroxyacetone. Methylglyoxal + NADPH + H+ <=> Hydroxyacetone + NADP+ (R02528, EC 1.1.1.-). Catalysed by NADP-dependent alcohol dehydrogenase: yqhD (SPA3032).
- Hydroxyacetone => Propane-1,2-diol. Propane-1,2-diol + NAD+ <=> Hydroxyacetone + NADH + H+ (R10717, EC 1.1.1.6). Catalysed by glycerol dehydrogenase: gldA (SPA3953).
- Propane-1,2-diol <=> (S)-Lactaldehyde. Propane-1,2-diol + NAD+ <=> (S)-Lactaldehyde + NADH + H+ (R02257, EC 1.1.1.77). Catalysed by lactaldehyde reductase: fucO (SPA2837).
- (S)-Lactaldehyde <=> Methylglyoxal. (S)-Lactaldehyde + NAD+ <=> Methylglyoxal + NADH + H+ (R10715, EC 1.1.1.6). Catalysed by glycerol dehydrogenase: gldA.
- Propane-1,2-diol => Propanal. Propane-1,2-diol <=> Propanal + H2O (R02376, EC 4.2.1.28). Catalysed by propanediol dehydratase large subunit: pduC (SPA0831); propanediol dehydratase medium subunit: pduD (SPA0830); propanediol dehydratase small subunit: pduE (SPA0829).
- Propanal => Propane-1-ol. Propane-1-ol + NAD+ <=> Propanal + NADH + H+ (R02377, EC 1.1.1.202). Catalysed by 1-propanol dehydrogenase: pduQ (SPA0819).
- Propanal => Propanoyl-CoA. Propanal + NAD+ + CoA <=> Propanoyl-CoA + NADH + H+ (R09097, EC 1.2.1.87). Catalysed by propionaldehyde dehydrogenase: pduP (SPA0820).

[Compounds on the reference map, across all species]
Acetyl-CoA; Oxaloacetate; Succinate; Thiamin diphosphate; Malonyl-CoA; Succinyl-CoA; beta-Alanine; Propanoyl-CoA; 2-Oxobutanoate; Glycerone phosphate; Propanoate; (S)-Lactate; 3-Oxopropanoate; (S)-Lactaldehyde; Propanal; Acrylic acid; Methylglyoxal; Propane-1,2-diol; (S)-Methylmalonyl-CoA; Propynoate; Lactoyl-CoA; Propenoyl-CoA; 3-Hydroxypropanoate; (R)-Methylmalonyl-CoA; Methylmalonate; 2-Methylcitrate; beta-Alanyl-CoA; Propanoyl phosphate; (Z)-But-2-ene-1,2,3-tricarboxylate; (2S,3R)-3-Hydroxybutane-1,2,3-tricarboxylate; Hydroxyacetone; 3-Hydroxypropionyl-CoA; Propane-1-ol; Propionyladenylate; 2-Hydroxybutanoic acid; 3-Oxopropionyl-CoA; (S)-Methylmalonate semialdehyde; Enzyme N6-(lipoyl)lysine; Enzyme N6-(dihydrolipoyl)lysine; 2-(alpha-Hydroxypropyl)thiamine diphosphate; Enzyme N6-(S-propyldihydrolipoyl)lysine; 2-Methyl-trans-aconitate

Name of this pathway: Propanoate metabolism - Salmonella enterica subsp. enterica serovar Paratyphi A ATCC9150
KEGG pathway spt00640
Class: Metabolism > Carbohydrate metabolism

[Modules complete in this genome]
- Methylcitrate cycle (M00982)

[Related pathways]
- Glycolysis / Gluconeogenesis; Citrate cycle (TCA cycle); Glycine, serine and threonine metabolism; Cysteine and methionine metabolism; Valine, leucine and isoleucine degradation; beta-Alanine metabolism; Pyruvate metabolism; C5-Branched dibasic acid metabolism; Pantothenate and CoA biosynthesis
